Fatty acid biosynthesis in Acinetobacter sp. NIPH 284
Subsystem of 1217704.0 (lanl/friendlyNets), a genome-scale metabolic model of Acinetobacter sp. NIPH 284. It holds 32 reactions and 11 genes.
The model file names no subsystems; reactions are grouped by the subsystem or pathway that their identifiers have in BiGG, VMH, KEGG or MetaCyc, so a group may be only a fragment of its pathway.

- (R)-3-Hydroxyoctanoyl-[acyl-carrier protein] <=> (2E)-Octenoyl-[acp] + H2O in the cytosol. (3R)-3-Hydroxybutanoyl-[acyl-carrier-protein] hydro-lyase (EC 2.3.1.85, 2.3.1.86, 4.2.1.58), encoded by ENW82444.1.
- NADH + H+ + (2E)-Octenoyl-[acp] => Octanoyl-ACP + NAD in the cytosol. Octanoyl-[acyl-carrier protein]:malonyl-CoA C-acyltransferase(decarboxylating, oxoacyl- and enoyl-reducing) (EC 1.3.1.9, 2.3.1.86), encoded by ENW79185.1.
- Octanoyl-ACP + Malonyl-acyl-carrierprotein- => CO2 + 3-oxodecanoyl-acp + ACP in the cytosol. Octanoyl-[acyl-carrier protein]:malonyl-[acyl-carrier-protein] C-acyltransferase (decarboxylating) (EC 2.3.1.179, 2.3.1.180, 2.3.1.41), encoded by ENW84128.1.
- (R)-3-Hydroxydecanoyl-[acyl-carrier protein] + NADP <=> 3-oxodecanoyl-acp + NADPH + H+ in the cytosol. (3R)-3-Hydroxydecanoyl-[acyl-carrier-protein]:NADP+ oxidoreductase (EC 1.1.1.100, 2.3.1.85, 2.3.1.86), encoded by ENW84159.1.
- hexadecanoyl-acp + CoA + H+ <=> Palmitoyl-CoA + ACP in the cytosol. [Acyl-carrier-protein] acetyltransferase, encoded by ENW84160.1.
- H+ + Malonyl-CoA + ACP <=> CoA + Malonyl-acyl-carrierprotein- in the cytosol. Malonyl-CoA:[acyl-carrier-protein] S-malonyltransferase (EC 2.3.1.39, 2.3.1.85, 2.3.1.86), encoded by ENW84160.1 or ENW84157.1 or ENW84158.1.
- Butyryl-ACP + Malonyl-acyl-carrierprotein- => 3-Oxohexanoyl-[acp] + CO2 + ACP in the cytosol. butyryl-[acyl-carrier protein]:malonyl-[acyl-carrier-protein] C-acyltransferase (decarboxylating) (EC 2.3.1.179, 2.3.1.180, 2.3.1.41), encoded by ENW84128.1.
- D-3-Hydroxyhexanoyl-[acp] + NADP <=> NADPH + 3-Oxohexanoyl-[acp] in the cytosol. (3R)-3-Hydroxyhexanoyl-[acyl-carrier-protein]:NADP+ oxidoreductase (EC 1.1.1.100, 2.3.1.85, 2.3.1.86), encoded by ENW84159.1.
- Acetyl-CoA + ACP <=> CoA + Acetyl-ACP in the cytosol. acetyl-CoA:[acyl-carrier-protein] S-acetyltransferase (EC 2.3.1.179, 2.3.1.180, 2.3.1.38), encoded by ENW84157.1 or ENW84158.1.
- Acetyl-ACP + Malonyl-acyl-carrierprotein- => CO2 + Acetoacetyl-ACP + ACP in the cytosol. Acyl-[acyl-carrier-protein]:malonyl-[acyl-carrier-protein] C-acyltransferase (decarboxylating) (EC 2.3.1.179, 2.3.1.180, 2.3.1.41), encoded by ENW84128.1.
- NADP + (R)-3-Hydroxybutanoyl-[acyl-carrier protein] <=> NADPH + Acetoacetyl-ACP in the cytosol. (3R)-3-Hydroxybutanoyl-[acyl-carrier protein]:NADP+ oxidoreductase (EC 1.1.1.100, 2.3.1.85, 2.3.1.86), encoded by ENW84159.1.
- Hexanoyl-ACP + H+ + Malonyl-acyl-carrierprotein- => 3-oxooctanoyl-acp + CO2 + ACP in the cytosol. hexanoyl-[acyl-carrier protein]:malonyl-[acyl-carrier-protein] C-acyltransferase (decarboxylating) (EC 2.3.1.179, 2.3.1.180, 2.3.1.41), encoded by ENW84128.1.
- NADP + (R)-3-Hydroxyoctanoyl-[acyl-carrier protein] <=> NADPH + H+ + 3-oxooctanoyl-acp in the cytosol. (3R)-3-Hydroxyoctanoyl-[acyl-carrier-protein]:NADP+ oxidoreductase (EC 1.1.1.100, 2.3.1.85, 2.3.1.86), encoded by ENW84159.1.
- Acetyl-CoA + Malonyl-acyl-carrierprotein- => Acetoacetyl-ACP + CoA + CO2 in the cytosol. FabH (EC 2.3.1.180), encoded by ENW82576.1.
- Decanoyl-ACP + Malonyl-acyl-carrierprotein- => 3-oxododecanoyl-acp + CO2 + ACP in the cytosol. Decanoyl-[acyl-carrier protein]:malonyl-[acyl-carrier-protein] C-acyltransferase (decarboxylating) (EC 2.3.1.179, 2.3.1.180, 2.3.1.41), encoded by ENW84128.1.
- D-3-Hydroxydodecanoyl-[acp] + NADP <=> NADPH + 3-oxododecanoyl-acp in the cytosol. (3R)-3-Hydroxydodecanoyl-[acyl-carrier-protein]:NADP+ oxidoreductase (EC 1.1.1.100, 2.3.1.85, 2.3.1.86), encoded by ENW84159.1.
- Dodecanoyl-ACP + Malonyl-acyl-carrierprotein- => 3-oxotetradecanoyl-acp + CO2 + ACP in the cytosol. dodecanoyl-[acyl-carrier-protein]:malonyl-[acyl-carrier-protein] C-acyltransferase (decarboxylating) (EC 2.3.1.179, 2.3.1.180, 2.3.1.41), encoded by ENW84128.1.
- NADP + HMA <=> NADPH + 3-oxotetradecanoyl-acp in the cytosol. (3R)-3-Hydroxytetradecanoyl-[acyl-carrier-protein]:NADP+ oxidoreductase (EC 1.1.1.100, 2.3.1.85, 2.3.1.86), encoded by ENW84159.1.
- Myristoyl-ACP + Malonyl-acyl-carrierprotein- => CO2 + 3-oxohexadecanoyl-acp + ACP in the cytosol. Tetradecanoyl-[acyl-carrier protein]:malonyl-[acyl-carrier-protein] C-acyltransferase (decarboxylating) (EC 2.3.1.179, 2.3.1.180, 2.3.1.41), encoded by ENW84128.1.
- R-3-hydroxypalmitoyl-acyl-carrierprotein- + NADP <=> 3-oxohexadecanoyl-acp + NADPH in the cytosol. (3R)-3-Hydroxypalmitoyl-[acyl-carrier-protein]:NADP+ oxidoreductase (EC 1.1.1.100, 2.3.1.85, 2.3.1.86), encoded by ENW84159.1.
- (R)-3-Hydroxybutanoyl-[acyl-carrier protein] <=> But-2-enoyl-[acyl-carrier protein] + H2O in the cytosol. (3R)-3-Hydroxybutanoyl-[acyl-carrier-protein] hydro-lyase (EC 4.2.1.58), encoded by ENW82444.1.
- NADH + 2 H+ + But-2-enoyl-[acyl-carrier protein] => NAD + Butyryl-ACP in the cytosol. Butyryl-[acyl-carrier protein]:malonyl-CoA C-acyltransferase(decarboxylating, oxoacyl- and enoyl-reducing) (EC 1.3.1.9, 2.3.1.86), encoded by ENW79185.1.
- (2E)-Decenoyl-[acp] + NADH + 2 H+ => NAD + Decanoyl-ACP in the cytosol. Decanoyl-[acyl-carrier protein]:malonyl-CoA C-acyltransferase(decarboxylating, oxoacyl- and enoyl-reducing) (EC 1.3.1.9, 2.3.1.86), encoded by ENW79185.1.
- D-3-Hydroxyhexanoyl-[acp] <=> (2E)-Hexenoyl-[acp] + H2O in the cytosol. (3R)-3-Hydroxybutanoyl-[acyl-carrier-protein] hydro-lyase (EC 2.3.1.85, 2.3.1.86, 4.2.1.58), encoded by ENW82444.1.
- NADH + H+ + (2E)-Hexenoyl-[acp] => NAD + Hexanoyl-ACP in the cytosol. Hexanoyl-[acyl-carrier protein]:malonyl-CoA C-acyltransferase(decarboxylating, oxoacyl- and enoyl-reducing) (EC 1.3.1.9, 2.3.1.86), encoded by ENW79185.1.
- ATP + CoA + Palmitate => PPi + AMP + H+ + Palmitoyl-CoA in the cytosol. Palmitate:CoA ligase (AMP-forming) (EC 6.2.1.3), encoded by ENW79414.1.
- D-3-Hydroxydodecanoyl-[acp] <=> H2O + (2E)-Dodecenoyl-[acp] in the cytosol. (3R)-3-Hydroxybutanoyl-[acyl-carrier-protein] hydro-lyase (EC 2.3.1.85, 2.3.1.86, 4.2.1.58), encoded by ENW82444.1.
- (2E)-Dodecenoyl-[acp] + NADH + 2 H+ => Dodecanoyl-ACP + NAD in the cytosol. Dodecanoyl-[acyl-carrier protein]:malonyl-CoA C-acyltransferase(decarboxylating, oxoacyl- and enoyl-reducing) (EC 1.3.1.9, 2.3.1.86), encoded by ENW79185.1.
- ATP + Acetyl-CoA + H2CO3 => ADP + Phosphate + H+ + Malonyl-CoA in the cytosol. Acetyl-CoA:carbon-dioxide ligase (ADP-forming) (EC 6.4.1.2), encoded by ENW80259.1 or ENW78547.1.
- (2E)-Tetradecenoyl-[acp] + NADH + 2 H+ => NAD + Myristoyl-ACP in the cytosol. Tetradecanoyl-[acyl-carrier protein]:malonyl-CoA C-acyltransferase(decarboxylating, oxoacyl- and enoyl-reducing) (EC 1.3.1.9, 2.3.1.86), encoded by ENW79185.1.
- R-3-hydroxypalmitoyl-acyl-carrierprotein- <=> H2O + (2E)-Hexadecenoyl-[acp] in the cytosol. (3R)-3-Hydroxypalmitoyl-[acyl-carrier-protein] hydro-lyase (EC 2.3.1.85, 2.3.1.86, 4.2.1.61), encoded by ENW82444.1.
- (2E)-Hexadecenoyl-[acp] + NADH + H+ => NAD + hexadecanoyl-acp in the cytosol. Hexadecanoyl-[acyl-carrier protein]:malonyl-CoA C-acyltransferase(decarboxylating, oxoacyl- and enoyl-reducing) (EC 1.3.1.9, 2.3.1.86), encoded by ENW79185.1.

Genes: ENW82444.1, ENW84128.1, ENW79185.1, ENW82576.1, ENW84160.1, ENW84159.1, ENW84157.1, ENW84158.1, ENW79414.1, ENW80259.1, ENW78547.1